blankName (saracardoso/Metabolic_Models): Glycine, serine and threonine metabolism
Organism: Homo sapiens
63 reactions and 50 genes.

1. MAR00457, EC 2.7.1.31
   ATP + glycerate -> 3-phospho-D-glycerate + ADP + H+  (cytosol)
   Genes: GLYCTK
   Evidence: PMID 16753811, 216417, 2537226, 6252205 Closed in the default model.

2. MAR03839, EC 1.1.1.95
   3-phospho-D-glycerate + NAD+ <-> 3-phosphonooxypyruvate + H+ + NADH  (cytosol)
   Genes: PHGDH or UBAC2
   Evidence: PMID 14645240

3. MAR03841, EC 2.6.1.52
   3-phosphonooxypyruvate + glutamate <-> 3-phosphoserine + AKG  (cytosol)
   Genes: PSAT1
   Evidence: PMID 12633500, 6089514

4. MAR03843, EC 3.1.3.3
   3-phosphoserine + H2O -> Pi + serine  (cytosol)
   Genes: VPS29 or PSPH
   Evidence: PMID 4307821 Closed in the default model.

5. MAR03845, EC 2.1.2.1
   serine + THF <-> 5,10-methylene-THF + glycine + H2O  (cytosol)
   Genes: SHMT1
   Evidence: PMID 10762066, 6821365, 8505317

6. MAR03901, EC 2.1.1.20
   glycine + SAM -> H+ + SAH + sarcosine  (cytosol)
   Genes: GNMT
   Evidence: PMID 9597750 Closed in the default model.

7. MAR04700, EC 1.5.8.4
   formaldehyde + H+ + NADPH + sarcosine -> dimethylglycine + H2O + NADP+  (cytosol)
   Genes: PDPR or DMGDH Closed in the default model.

8. MAR04582, EC 2.1.4.1
   arginine + glycine -> guanidinoacetate + ornithine  (cytosol)
   Genes: GATM
   Evidence: PMID 15465786, 9148748 Closed in the default model.

9. Formation of Hexanoyl-Glycine, EC 2.3.1.13
   glycine + hexanoyl-CoA -> CoA + H+ + Hexanoyl-Glycine  (cytosol)
   Genes: GLYAT
   Evidence: PMID 500826, 8283379, 22133302, 8725270 Closed in the default model.

10. Formation of Suberyl-Glycine, EC 2.3.1.13
   glycine + Suberyl Coenzyme A -> CoA + H+ + Suberyl-Glycine  (cytosol)
   Genes: GLYAT
   Evidence: PMID 2775902, 947635 Closed in the default model.

11. MAR03883, EC 4.3.1.17, 4.3.1.19
   serine -> H+ + NH3 + pyruvate  (cytosol)
   Genes: SDS or SDSL or SRR
   Evidence: PMID 4433562 Closed in the default model.

12. MAR04198, EC 2.6.1.51
   pyruvate + serine -> alanine + hydroxypyruvate  (cytosol)
   Genes: AGXT
   Evidence: PMID 10347152, 6469715

13. MAR04200, EC 4.3.1.17, 4.3.1.19
   serine -> dehydroalanine + H2O  (cytosol)
   Genes: SDS or SDSL or SRR
   Evidence: PMID 4433562

14. MAR03974, EC 4.3.1.17, 4.3.1.19
   dehydroalanine + H2O -> H+ + NH3 + pyruvate  (cytosol)
   Genes: SDS or SDSL or SRR
   Evidence: PMID 15618015, 4156834 Closed in the default model.

15. MAR00460, EC 2.7.1.31
   ATP + glycerate -> 3-phospho-D-glycerate + ADP + H+  (mitochondria)
   Genes: GLYCTK
   Evidence: PMID 16753811, 216417, 2537226, 6252205 Closed in the default model.

16. MAR03750, EC 2.3.1.13
   CoA + H+ + isobutyrylglycine -> glycine + isobutyryl-CoA  (mitochondria)
   Genes: GLYAT or GLYATL2 or GLYATL1
   Evidence: PMID 3707752 Closed in the default model.

17. MAR03771, EC 2.3.1.13
   CoA + H+ + isovalerylglycine <-> glycine + isovaleryl-CoA  (mitochondria)
   Genes: GLYAT or GLYATL2 or GLYATL1
   Evidence: PMID 3707752

18. MAR03782, EC 2.3.1.13
   2-methylbutyryl-CoA + glycine -> 2-methylbutyrylglycine + CoA + H+  (mitochondria)
   Genes: GLYAT or GLYATL2 or GLYATL1
   Evidence: PMID 3707752 Closed in the default model.

19. MAR03847, EC 2.3.1.29
   CoA + L-2-amino-3-oxobutanoic acid <-> acetyl-CoA + glycine  (mitochondria)
   Genes: GCAT

20. Acetylation of Glycine
   acetyl-CoA + glycine -> CoA + H+ + Acetyl-Glycine  (mitochondria)
   Evidence: PMID 24816252

21. Acetylation of Threonine
   acetyl-CoA + threonine -> CoA + H+ + Acetyl-Threonine  (mitochondria)
   Evidence: PMID 24816252 Closed in the default model.

22. Acetylation of Homoserine
   acetyl-CoA + homoserine -> CoA + H+ + Acetylhomoserine  (mitochondria)
   Evidence: PMID 24816252 Closed in the default model.

23. MAR04742, EC 2.3.1.37
   glycine + H+ + succinyl-CoA -> 5-aminolevulinate + CO2 + CoA  (mitochondria)
   Genes: ALAS1 or ALAS2 or CPNE7
   Evidence: PMID 7592562 Closed in the default model.

24. MAR04792, EC 2.1.2.1
   5,10-methylene-THF + glycine + H2O <-> serine + THF  (mitochondria)
   Genes: SHMT2
   Evidence: PMID 10762066, 6821365, 8505317

25. MAR08434, EC 1.8.1.4, 2.1.2.10
   S-aminomethyldihydrolipoamide + THF -> 5,10-methylene-THF + dihydrolipoamide + H+ + NH3  (mitochondria)
   Genes: DLD and GCSH and AMT and GLDC

26. MAR06409, EC 1.8.1.4, 2.1.2.10
   H+ + lipoamide + NADH <-> dihydrolipoamide + NAD+  (mitochondria)
   Genes: DLD and GCSH and AMT and GLDC
   Evidence: PMID 2643922

27. MAR08436, EC 1.8.1.4, 2.1.2.10
   S-aminomethyldihydrolipoylprotein + THF -> 5,10-methylene-THF + dihydrolipoylprotein + H+ + NH3  (mitochondria)
   Genes: DLD and GCSH and AMT and GLDC

28. MAR08437, EC 1.8.1.4, 2.1.2.10
   H+ + lipoylprotein + NADH <-> dihydrolipoylprotein + NAD+  (mitochondria)
   Genes: DLD and GCSH and AMT and GLDC

29. MAR08433, EC 1.8.1.4, 2.1.2.10
   glycine + H+ + lipoamide -> CO2 + S-aminomethyldihydrolipoamide  (mitochondria)
   Genes: DLD and GCSH and AMT and GLDC

30. MAR08435, EC 1.4.4.2
   glycine + H+ + lipoylprotein -> CO2 + S-aminomethyldihydrolipoylprotein  (mitochondria)
   Genes: DLD and GCSH and AMT and GLDC

31. Formation of Propionyl-Glycine, EC 2.3.1.13
   glycine + propanoyl-CoA -> CoA + H+ + Propionyl-Glycine  (mitochondria)
   Genes: GLYAT Closed in the default model.

32. Formation of Tiglylglycine, EC 2.3.1.13
   glycine + tiglyl-CoA -> CoA + H+ + Tiglyl Glycine  (mitochondria)
   Genes: GLYAT Closed in the default model.

33. MAR03770, EC 1.3.8.5
   3-methylcrotonyl-CoA + FADH2 <-> FAD + isovaleryl-CoA  (mitochondria)
   Genes: ACADSB

34. MAR03752, EC 1.3.8.5
   FADH2 + methacrylyl-CoA <-> FAD + isobutyryl-CoA  (mitochondria)
   Genes: ACADSB

35. MAR03772, EC 2.3.1.13
   3-methylcrotonoylglycine + CoA + H+ -> 3-methylcrotonyl-CoA + glycine  (mitochondria)
   Genes: GLYAT or GLYATL2 or GLYATL1
   Evidence: PMID 657530, 11406611 Closed in the default model.

36. MAR03784, EC 1.3.8.5
   2-methylbutyryl-CoA + FAD <-> FADH2 + tiglyl-CoA  (mitochondria)
   Genes: ACADSB

37. MAR03849, EC 1.5.3.1, 1.5.99.1
   H2O + O2 + sarcosine -> formaldehyde + glycine + H2O2  (peroxisome)
   Genes: SARDH or PIPOX Closed in the default model.

38. MAR04789, EC 1.4.3.3
   glycine + H2O + O2 -> glyoxalate + H+ + H2O2 + NH3  (peroxisome)
   Genes: DAO Closed in the default model.

39. MAR04791, EC 2.6.1.44
   alanine + glyoxalate -> glycine + pyruvate  (peroxisome)
   Genes: AGXT Closed in the default model.

40. MAR04467, EC 2.6.1.51
   pyruvate + serine -> alanine + hydroxypyruvate  (peroxisome)
   Genes: AGXT Closed in the default model.

41. MAR03852, EC 1.4.3.21
   aminoacetone + H2O + O2 -> H+ + H2O2 + methylglyoxal + NH3  (cytosol)
   Genes: AOC3 Closed in the default model.

42. MAR03856, EC 1.1.1.79, 1.1.1.81
   H+ + methylglyoxal + NADH -> D-lactaldehyde + NAD+  (cytosol)
   Genes: GRHPR

43. MAR03860
   H+ + L-2-amino-3-oxobutanoic acid -> aminoacetone + CO2  (mitochondria)

44. MAR03939, EC 2.3.1.37
   2-amino-3-oxoadipate + CoA -> glycine + succinyl-CoA  (mitochondria)
   Genes: ALAS1 or ALAS2 or CPNE7
   Evidence: PMID 7592562 Closed in the default model.

45. MAR04199, EC 3.5.1.14
   H2O + N-acetyl-L-alanine -> acetate + alanine  (cytosol)
   Genes: ABHD14A-ACY1 or ACY1
   Evidence: PMID 9518469 Closed in the default model.

46. MAR04584, EC 2.7.3.2
   ATP + creatine <-> ADP + creatine-phosphate + H+  (cytosol)
   Genes: CKM or CKMT2 or CKB or CKMT1A or CKMT1B

47. MAR04696, EC 1.1.99.1
   choline + NAD+ -> betaine_aldehyde + H+ + NADH  (cytosol)
   Genes: CHDH

48. MAR04697, EC 1.2.1.8
   betaine_aldehyde + H2O + NAD+ -> betaine + 2 H+ + NADH  (cytosol)
   Genes: ALDH7A1
   Evidence: PMID 10505788, 7646513 Closed in the default model.

49. MAR04699, EC 2.1.1.5
   betaine + homocysteine -> dimethylglycine + methionine  (cytosol)
   Genes: BHMT2 or BHMT Closed in the default model.

50. MAR04698, EC 1.2.1.8
   betaine_aldehyde + H2O + NADP+ -> betaine + 2 H+ + NADPH  (cytosol)
   Genes: ALDH7A1
   Evidence: PMID 10505788, 7646513

51. MAR04788, EC 2.6.1.44
   alanine + glyoxalate -> glycine + pyruvate  (mitochondria)
   Genes: AGXT2 or AGXT Closed in the default model.

52. MAR08439, EC 1.5.8.4
   dimethylglycine + FAD + H2O -> FADH2 + formaldehyde + sarcosine  (mitochondria)
   Genes: DMGDH Closed in the default model.

53. MAR08441, EC 1.1.99.1
   choline + FAD -> betaine_aldehyde + FADH2  (mitochondria)
   Genes: CHDH Closed in the default model.

54. MAR08440, EC 1.2.1.8
   betaine_aldehyde + H2O + NAD+ -> betaine + 2 H+ + NADH  (mitochondria)
   Genes: ALDH7A1 Closed in the default model.

55. MAR09718, EC 2.7.1.39
   ATP + homoserine -> ADP + H+ + O-phospho-L-homoserine  (cytosol)

56. MAR09486, EC 4.2.3.1
   H2O + O-phospho-L-homoserine -> Pi + threonine  (cytosol)
   Genes: THNSL1

57. MAR04284
   threonine -> acetaldehyde + glycine  (cytosol) Closed in the default model.

58. MAR04348, EC 4.3.1.19
   threonine -> 2-oxobutyrate + H+ + NH3  (cytosol)
   Genes: SDS or SDSL Closed in the default model.

59. MAR08442, EC 1.2.7.2
   2-oxobutyrate + CoA + NAD+ -> CO2 + NADH + propanoyl-CoA  (cytosol) Closed in the default model.

60. MAR05392, EC 6.3.2.17
   6 ATP + 6 glutamate + THF -> 6 ADP + 6 H+ + 6 Pi + THF-hexaglutamate  (cytosol)
   Genes: FPGS
   Evidence: PMID 16859665, 2645826, 2695555, 7027025, 7142207

61. MAR05393, EC 3.4.19.9
   6 H2O + THF-hexaglutamate -> 6 glutamate + THF  (cytosol)
   Genes: GGH
   Evidence: PMID 12909365, 16859665

62. MAR07702, EC 1.1.1.79, 1.1.1.81
   glyoxalate + H+ + NADPH <-> glycolate + NADP+  (cytosol)
   Genes: GRHPR

63. MAR07703, EC 1.1.3.15
   glycolate + O2 -> glyoxalate + H2O2  (cytosol)
   Genes: HAO1 or HAO2 Closed in the default model.